Amino sugar and nucleotide sugar metabolism in butyrate-producing bacterium SS3/4 - [Clostridium] sp. CAG:81 (metagenomic species pangenome msp_0898)
Subsystem of Gut microbiome atlas model msp_0898, a genome-scale metabolic model of butyrate-producing bacterium SS3/4 - [Clostridium] sp. CAG:81 (metagenomic species pangenome msp_0898). It holds 13 reactions.
The model file names no subsystems; reactions are grouped by the subsystem or pathway that their identifiers have in BiGG, VMH, KEGG or MetaCyc, so a group may be only a fragment of its pathway.

reaction | equation | compartment | EC | gene rule | PMID
rxn01484: N-Acetyl-D-glucosamine-6-phosphate amidohydrolase | H2O + N-Acetyl-D-glucosamine 6-phosphate => Acetate + D-Glucosamine phosphate | cytosol | 3.5.1.25 | - | -
rxn01485: D-Glucosamine 1-phosphate 1,6-phosphomutase | D-Glucosamine1-phosphate <=> D-Glucosamine phosphate | cytosol | 5.4.2.10, 5.4.2.2 | - | -
rxn01750: CDPglucose 4,6-hydro-lyase | CDP-glucose => H2O + CDP-4-dehydro-6-deoxy-D-glucose | cytosol | 4.2.1.45 | - | -
rxn02432: CDP-4-dehydro-3,6-dideoxy-D-glucose:NAD+ 3-oxydoreductase | NADH + H+ + CDP-4-dehydro-6-deoxy-D-glucose => H2O + NAD + CDP-4-dehydro-3,6-dideoxy-D-glucose | cytosol | 1.17.1.1 | - | -
rxn02433: CDP-4-dehydro-3,6-dideoxy-D-glucose:NADP+ 3-oxydoreductase | NADPH + H+ + CDP-4-dehydro-6-deoxy-D-glucose => H2O + NADP + CDP-4-dehydro-3,6-dideoxy-D-glucose | cytosol | 1.17.1.1 | - | -
rxn03638: Acetyl-CoA:D-glucosamine-1-phosphate N-acetyltransferase | Acetyl-CoA + D-Glucosamine1-phosphate => CoA + H+ + N-Acetyl-D-glucosamine1-phosphate | cytosol | 2.3.1.157, 2.3.1.4 | - | -
rxn00293: UTP:N-acetyl-alpha-D-glucosamine-1-phosphate uridylyltransferase | UTP + N-Acetyl-D-glucosamine1-phosphate <=> PPi + UDP-N-acetylglucosamine | cytosol | 2.7.7.23 | - | -
rxn00295: UDP-N-acetyl-D-glucosamine 4-epimerase | UDP-N-acetylglucosamine <=> UDP-N-acetyl-D-galactosamine | cytosol | 5.1.3.7 | - | -
rxn00297: UDP-N-acetyl-D-glucosamine 2-epimerase | UDP-N-acetylglucosamine <=> UDP-N-acetyl-D-mannosamine | cytosol | 5.1.3.14 | - | -
rxn01953 | H2O + UDP-N-acetyl-D-mannosamine => UDP + N-Acetyl-D-mannosamine | cytosol | 3.1.4.-, 5.1.3.14 | - | -
rxn00461: Phosphoenolpyruvate:UDP-N-acetyl-D-glucosamine | UDP-N-acetylglucosamine + Phosphoenolpyruvate <=> Phosphate + H+ + UDP-N-acetylglucosamine enolpyruvate | cytosol | 2.5.1.7 | - | -
rxn02284: UDP-N-acetylmuramate:NADP+ oxidoreductase | NADH + H+ + UDP-N-acetylglucosamine enolpyruvate => NAD + UDP-MurNAc | cytosol | 1.1.1.158 | - | -
rxn02285: UDP-N-acetylmuramate:NADP+ oxidoreductase | NADPH + H+ + UDP-N-acetylglucosamine enolpyruvate => NADP + UDP-MurNAc | cytosol | 1.1.1.158 | - | -